NAD metabolism in Salmonella enterica subsp enterica serovar Agona str 64 H 00
Subsystem of AGORA2 Salmonella enterica subsp enterica serovar Agona str 64 H 00, a genome-scale metabolic model of Salmonella enterica subsp enterica serovar Agona str 64 H 00, version 2.01. It holds 22 reactions and 31 genes.

- L-aspartate + H2O + O2 => Hydrogen peroxide + Ammonium + Oxaloacetate in the cytosol. L-aspartate oxidase (EC 1.4.3.16), encoded by SA64_RS16345 or WP_000989185.1.
- L-aspartate + Fumarate => H+ + Iminoaspartate + Succinate in the cytosol. L-aspartate oxidase (EC 1.4.3.16), no gene assigned.
- Dihydroxyacetone phosphate + Iminoaspartate => 2 H2O + phosphate + quinolinate(2-) in the cytosol. quinolinate synthase (EC 4.1.99.-), encoded by 1265632.3.683.peg.
- 2 H+ + 5-Phospho-alpha-D-ribose 1-diphosphate + quinolinate(2-) => CO2 + Nicotinate D-ribonucleotide + Diphosphate in the cytosol. Nicotinate-Nucleotide Diphosphorylase (Carboxylating) (EC 2.4.2.19), encoded by 1265632.3.1144.peg.
- ATP + H+ + Nicotinate D-ribonucleotide => Deamino-NAD+ + Diphosphate in the cytosol. Nicotinate-Nucleotide Adenylyltransferase (EC 2.7.7.1, 2.7.7.18), encoded by 1265632.3.1016_4.peg.
- ATP + Deamino-NAD+ + Ammonium => AMP + H+ + NAD+ + Diphosphate in the cytosol. NAD synthase (nh3) (EC 6.3.1.5, 6.3.5.1), encoded by 1265632.3.2690.peg.
- ATP + Deamino-NAD+ + L-glutamine + H2O => AMP + L-glutamate + H+ + NAD+ + Diphosphate in the cytosol. NAD Synthase (Glutamine-Hydrolysing) (EC 6.3.5.1), encoded by WP_000970051.1.
- Deamino-NAD+ + H2O <=> AMP + 2 H+ + Nicotinate D-ribonucleotide in the cytosol. Deamino-NAD+ Nucleotidohydrolase (EC 3.6.1.9), encoded by WP_006502911.1.
- 5,6-Dimethylbenzimidazole + Nicotinate D-ribonucleotide => N1-(5-Phospho-alpha-D-ribosyl)-5,6-dimethylbenzimidazole + H+ + Nicotinate in the cytosol. Nicotinate-nucleotide dimethylbenzimidazole phosphoribosyltransferase (EC 2.4.2.21), encoded by SA64_RS21085 or WP_001193986.1.
- H+ + Nicotinate + 5-Phospho-alpha-D-ribose 1-diphosphate => Nicotinate D-ribonucleotide + Diphosphate in the cytosol. NAPRTase (EC 2.4.2.11), encoded by SA64_RS22275 or WP_000191407.1.
- H2O + Nicotinate D-ribonucleotide => Nicotinate D-ribonucleoside + phosphate in the cytosol. Nicotinate D-Ribonucleotide Phosphohydrolase (EC 3.1.3.-, 3.1.3.5), encoded by SA64_RS10895 or SA64_RS24495 or SA64_RS22870.
- H+ + Nicotinate + alpha-D-Ribose 1-phosphate <=> Nicotinate D-ribonucleoside + phosphate in the cytosol. nucleotide phosphatase (EC 2.4.2.1), encoded by SA64_RS24190 or (WP_000224864.1 or WP_001119748.1).
- L-aspartate + O2 => Hydrogen peroxide + H+ + Iminoaspartate in the cytosol. L-aspartate oxidase (EC 1.4.3.16), encoded by 1265632.3.2071.peg.
- H2O + NAD+ => AMP + 2 H+ + NMN in the cytosol. NAD diphosphatase (EC 3.6.1.22, 3.6.1.9), encoded by WP_006502911.1.
- ATP + H+ + NMN => NAD+ + Diphosphate in the cytosol. nicotinamide-nucleotide adenylyltransferase (EC 2.7.7.1, 2.7.7.18), encoded by SA64_RS24235 or SA64_RS11590.
- ADP + H+ + NMN => ATP + N-Ribosylnicotinamide in the cytosol. NMN phosphatase (EC 3.1.3.2), encoded by SA64_RS24235 or SA64_RS24550.
- phosphate + N-Ribosylnicotinamide <=> H+ + Nicotinamide + alpha-D-Ribose 1-phosphate in the cytosol. Purine-Nucleoside Phosphorylase (EC 2.4.2.-, 2.4.2.1), encoded by SA64_RS24190 or SA64_RS25030 or (WP_001119748.1 or WP_000224864.1).
- H2O + Nicotinamide => Nicotinate + Ammonium in the cytosol. nicotinamidase (EC 3.5.1.19), encoded by SA64_RS19200.
- ATP + NAD+ => ADP + H+ + NADP+ in the cytosol. NAD Kinase (EC 2.7.1.23), encoded by SA64_RS18775.
- dTTP + NAD+ => dTDP + H+ + NADP+ in the cytosol. NAD kinase (dTTP) (EC 2.7.1.23), encoded by SA64_RS18775.
- H2O + NADP+ => NAD+ + phosphate in the cytosol. NADP phosphatase (EC 3.1.3.-, 3.1.3.1, 3.1.3.2), encoded by WP_000830109.1.
- NAD+ + NADPH <=> NADH + NADP+ in the cytosol. NAD(P) transhydrogenase (B-specific) (EC 1.6.1.1), encoded by (SA64_RS22800 or WP_001120791.1) or SA64_RS12335 or (SA64_RS12330 or WP_000014056.1).

Genes: SA64_RS16345, WP_000989185.1, 1265632.3.2071.peg, WP_006502911.1, SA64_RS18775, WP_000830109.1, 1265632.3.2690.peg, WP_000970051.1, SA64_RS22275, WP_000191407.1, SA64_RS24235, SA64_RS11590, SA64_RS24550, SA64_RS19200, 1265632.3.1016_4.peg, SA64_RS21085, WP_001193986.1, 1265632.3.1144.peg, SA64_RS24190, WP_000224864.1, WP_001119748.1, SA64_RS10895, SA64_RS24495, SA64_RS22870, SA64_RS25030, 1265632.3.683.peg, SA64_RS22800, WP_001120791.1, SA64_RS12335, SA64_RS12330, WP_000014056.1